Naphthalene degradation in Pseudomonas aeruginosa
Subsystem of Pseudomonas_aeruginosa_RSW15_SEED_model (liaochen1988/Source_code_for_Pseudomonas_Metabolomics_Paper), a genome-scale metabolic model of Pseudomonas aeruginosa. It holds 7 reactions and 7 genes.
The model file names no subsystems; reactions are grouped by the subsystem or pathway that their identifiers have in BiGG, VMH, KEGG or MetaCyc, so a group may be only a fragment of its pathway.

- H2O + NAD + 3-Methylsalicylaldehyde <=> NADH + 2 H+ + 3-Methylsalicylate in the cytosol_0. rxn04723 (EC 1.2.1.-), encoded by fig|287.6645.peg.1979.
- NAD + (2-Naphthyl)methanol <=> NADH + H+ + 2-Naphthaldehyde in the cytosol_0. 2 naphthylmethanol NAD oxidoreductase (EC 1.1.1.1), encoded by fig|287.6645.peg.6376 or fig|287.6645.peg.4508 or fig|287.6645.peg.3274 or fig|287.6645.peg.6099 or fig|287.6645.peg.3485 or fig|287.6645.peg.3621.
- H2O + NAD + 2-Naphthaldehyde <=> NADH + 2 H+ + 2-Naphthoic acid in the cytosol_0. rxn04737 (EC 1.2.1.-), encoded by fig|287.6645.peg.1979.
- H2O + NAD + Salicylaldehyde <=> NADH + 2 H+ + SALC in the cytosol_0. salicylaldehyde:NAD+ oxidoreductase (EC 1.2.1.-, 1.2.1.65), encoded by fig|287.6645.peg.1979.
- NAD + 1-Naphthalenemethanol <=> NADH + H+ + 1-Naphthaldehyde in the cytosol_0. 1 hydroxymethylnaphthalene NAD oxidoreductase (EC 1.1.1.1), encoded by fig|287.6645.peg.3274 or fig|287.6645.peg.3621 or fig|287.6645.peg.3485 or fig|287.6645.peg.6099 or fig|287.6645.peg.6376 or fig|287.6645.peg.4508.
- H2O + NAD + 1-Naphthaldehyde <=> NADH + 2 H+ + 1-Naphthoic acid in the cytosol_0. rxn04727 (EC 1.2.1.-), encoded by fig|287.6645.peg.1979.
- H2O + NAD + 4-Hydroxymethylsalicylaldehyde <=> NADH + 2 H+ + 4-Hydroxymethylsalicylate in the cytosol_0. rxn04744 (EC 1.2.1.-), encoded by fig|287.6645.peg.1979.